One subsystem of SK_OV_3_Zielinski_2017_core (PhysiCelldFBA/dfba_sbml_models), a genome-scale metabolic model of Homo sapiens: 12 reactions and 41 genes.
The model file names no subsystems; reactions are grouped by the subsystem or pathway that their identifiers have in BiGG, VMH, KEGG or MetaCyc, so a group may be only a fragment of its pathway.

- D-Glycerate 2-phosphate <-> H2O + Phosphoenolpyruvate in the cytosol. enolase (EC 4.2.1.11), encoded by ENO3 or ENO3 or 26237 or ENO1 or ENO2.
- ADP + H+ + Phosphoenolpyruvate -> ATP + Pyruvate in the cytosol. pyruvate kinase (EC 2.7.1.40), encoded by PKLR or PKLR or PKM or PKM or PKM or TMEM54.
- H+ + NADH + Pyruvate -> L-Lactate + NAD+ in the cytosol. L-lactate dehydrogenase (EC 1.1.1.27), encoded by LDHA or LDHB or LDHC or LDHC or LDHAL6B or LDHAL6A or UEVLD or (LDHA and LDHB).
- ATP + D-Glucose -> ADP + D-Glucose 6-phosphate + H+ in the cytosol. hexokinase (D-glucose:ATP) (EC 2.7.1.1, 2.7.1.2), encoded by GCK or GCK or GCK or HK1 or HK1 or HK1 or HK1 or HK1 or HK2 or HK3 or HKDC1.
- D-Glucose 6-phosphate -> D-Fructose 6-phosphate in the cytosol. glucose-6-phosphate isomerase (EC 5.3.1.9), encoded by GPI.
- ATP + D-Fructose 6-phosphate -> ADP + D-Fructose 1,6-bisphosphate + H+ in the cytosol. phosphofructokinase (EC 2.7.1.11), encoded by PFKL or PFKM or PFKL or (PFKL and PFKM) or (PFKL and PFKM) or PFKP or (PFKL and PFKP) or (PFKL and PFKP) or (PFKM and PFKP).
- D-Fructose 1,6-bisphosphate <-> Dihydroxyacetone phosphate + Glyceraldehyde 3-phosphate in the cytosol. fructose-bisphosphate aldolase (EC 4.1.2.13), encoded by ALDOA or ALDOC or ALDOA or ALDOA or ALDOB.
- Dihydroxyacetone phosphate <-> Glyceraldehyde 3-phosphate in the cytosol. triose-phosphate isomerase (EC 5.3.1.1), encoded by TPI1 or TPI1P2.
- Glyceraldehyde 3-phosphate + NAD+ + Phosphate -> 3-Phospho-D-glyceroyl phosphate + H+ + NADH in the cytosol. glyceraldehyde-3-phosphate dehydrogenase (EC 1.2.1.12, 1.2.1.59), encoded by GAPDH or GAPDHS.
- 3-Phospho-D-glycerate + ATP <-> 3-Phospho-D-glyceroyl phosphate + ADP in the cytosol. phosphoglycerate kinase (EC 2.7.2.3), encoded by PGK1 or PGK2 or MIA3.
- CoA + NAD+ + Pyruvate -> Acetyl-CoA + CO2 + NADH in the mitochondrion. pyruvate dehydrogenase (EC 1.2.1, 1.2.1.51, 1.2.4.1), encoded by (DLAT and DLD and PDHX and PDHA2 and PDHB) or (DLAT and DLD and PDHX and PDHA1 and PDHB).
- D-Glycerate 2-phosphate <-> 3-Phospho-D-glycerate in the cytosol. phosphoglycerate mutase (EC 5.4.2.1, 5.4.2.11, 5.4.2.12), encoded by PGAM1 or PGAM2 or PGAM2 or BPGM or BPGM.

Subsystem: Glycolysis / Gluconeogenesis